One subsystem of halo_keggmodel_10 (Halo-GEM), a genome-scale metabolic model of an organism that the file does not name: 17 reactions and 11 genes.

1. 5'-deoxy-5-fluorocytidine aminohydrolase, EC 3.5.4.5
   H2O + 5'-Deoxy-5-fluorocytidine → Ammonia + 5'-Deoxy-5-fluorouridine  (system)
   Genes: g2887
   Note: Included by getKEGGModelFromOrganism (using HMMs)

2. 5'-deoxy-5-fluorouridine:phosphate deoxy-alpha-D-ribosyltransferase, EC 2.4.2.4
   Orthophosphate + 5'-Deoxy-5-fluorouridine → 5-FU + 5-Deoxyribose-1-phosphate  (system)
   Genes: g2890
   Note: Included by getKEGGModelFromOrganism (using HMMs)

3. 5-fluorodeoxyuridine:phosphate deoxy-alpha-D-ribosyltransferase, EC 2.4.2.4
   2-Deoxy-D-ribose 1-phosphate + 5-FU ⇌ Orthophosphate + 5-Fluorodeoxyuridine  (system)
   Genes: g2890
   Note: Included by getKEGGModelFromOrganism (using HMMs)

4. 5,6-dihydro-5-fluorouracil amidohydrolase, EC 3.5.2.2
   H2O + 5,6-Dihydro-5-fluorouracil → alpha-Fluoro-beta-ureidopropionic acid  (system)
   Genes: g1435
   Note: Included by getKEGGModelFromOrganism (using HMMs)

5. alpha-fluoro-beta-ureidopropionic acid amidohydrolase, EC 3.5.1.6
   H2O + alpha-Fluoro-beta-ureidopropionic acid → CO2 + Ammonia + alpha-Fluoro-beta-alanine  (system)
   Genes: g1434
   Note: Included by getKEGGModelFromOrganism (using HMMs)

6. S-adenosyl-L-methionine:6-mercaptopurin S-methyltransferase, EC 2.1.1.67
   S-Adenosyl-L-methionine + 6-Mercaptopurine → S-Adenosyl-L-homocysteine + 6-Methylmercaptopurine  (system)
   Genes: g3189
   Note: Included by getKEGGModelFromOrganism (using HMMs)

7. 6-methylthiopurine 5'-monophosphate ribonucleotide:diphosphate phospho-D-ribosyltransferase, EC 2.4.2.8
   5-Phospho-alpha-D-ribose 1-diphosphate + 6-Methylmercaptopurine → Diphosphate + 6-Methylthiopurine 5'-monophosphate ribonucleotide  (system)
   Genes: g3683
   Note: Included by getKEGGModelFromOrganism (using HMMs)

8. 6-thioinosine 5'-monophosphate:diphosphate phospho-D-ribosyltransferase, EC 2.4.2.8
   5-Phospho-alpha-D-ribose 1-diphosphate + 6-Mercaptopurine → Diphosphate + 6-Thioinosine-5'-monophosphate  (system)
   Genes: g3683
   Note: Included by getKEGGModelFromOrganism (using HMMs)

9. S-adenosyl-L-methionine:6-thioinosine 5'-monophosphate S-methyltransferase, EC 2.1.1.67
   S-Adenosyl-L-methionine + 6-Thioinosine-5'-monophosphate → S-Adenosyl-L-homocysteine + 6-Methylthiopurine 5'-monophosphate ribonucleotide  (system)
   Genes: g3189
   Note: Included by getKEGGModelFromOrganism (using HMMs)

10. 6-thioinosine 5'-monophosphate:NAD+ oxidoreductase, EC 1.1.1.205
   H2O + NAD+ + 6-Thioinosine-5'-monophosphate → NADH + H+ + 6-Thioxanthine 5'-monophosphate  (system)
   Genes: g2741
   Note: Included by getKEGGModelFromOrganism (using HMMs)

11. 6-thioxanthine 5'-monophosphate:L-glutamine amido-ligase (AMP-forming), EC 6.3.5.2
   H2O + ATP + L-Glutamine + 6-Thioxanthine 5'-monophosphate → Diphosphate + AMP + L-Glutamate + 6-Thioguanosine monophosphate  (system)
   Genes: g2742
   Note: Included by getKEGGModelFromOrganism (using HMMs)

12. S-adenosyl-L-methionine:6-thioguanosine monophosphate S-methyltransferase, EC 2.1.1.67
   S-Adenosyl-L-methionine + 6-Thioguanosine monophosphate → S-Adenosyl-L-homocysteine + 6-Methylthioguanosine monophosphate  (system)
   Genes: g3189
   Note: Included by getKEGGModelFromOrganism (using HMMs)

13. 6-thioguanosine monophosphate:diphosphate phospho-D-ribosyltransferase, EC 2.4.2.8
   5-Phospho-alpha-D-ribose 1-diphosphate + Thioguanine → Diphosphate + 6-Thioguanosine monophosphate  (system)
   Genes: g3683
   Note: Included by getKEGGModelFromOrganism (using HMMs)

14. ATP:5-fluorouridine-diphosphate phosphotransferase, EC 2.7.4.6
   ATP + 5-Fluorouridine diphosphate → ADP + 5-Fluorouridine triphosphate  (system)
   Genes: g2611
   Note: Included by getKEGGModelFromOrganism (using HMMs)

15. ATP:5-fluorodeoxyuridine-diphosphate phosphotransferase, EC 2.7.4.6
   ATP + 5-Fluorodeoxyuridine diphosphate → ADP + 5-Fluorodeoxyuridine triphosphate  (system)
   Genes: g2611
   Note: Included by getKEGGModelFromOrganism (using HMMs)

16. 5-fluorodeoxyuridine-triphosphate diphosphohydrolase, EC 3.6.1.23
   H2O + 5-Fluorodeoxyuridine triphosphate → Diphosphate + 5-Fluorodeoxyuridine monophosphate  (system)
   Genes: g2441
   Note: Included by getKEGGModelFromOrganism (using HMMs)

17. isoniazid:hydrogen-peroxide oxidoreductase, EC 1.11.1.21, 1.11.2.2
   Hydrogen peroxide + Isoniazid → 2 H2O + Diimine + Isonicotinoyl radical  (system)
   Genes: g1535
   Note: Included by getKEGGModelFromOrganism (using HMMs)

Genes: g2887, g2890, g1435, g1434, g3189, g3683, g2741, g2742, g2611, g2441, g1535

Subsystem: Drug metabolism - other enzymes